One subsystem of ModelinRefCondition_uaagmda_c (bgoli/cbmpy-dev), a genome-scale metabolic model of an organism or community that the file does not name: 7 reactions.
The model file names no subsystems; reactions are grouped by the subsystem or pathway that their identifiers have in BiGG, VMH, KEGG or MetaCyc, so a group may be only a fragment of its pathway.

- 2 Oxidized ferredoxin + Phytyl diphosphate + 1,4-Dihydroxy-2-naphthoate → H+ + CO2 + Diphosphate + 2 Reduced ferredoxin + Demethylphylloquinone in the cytosol. 1,4-dihydroxy-2-naphthoate phytyltransferase, no gene assigned.
- H+ + Homogentisate + Phytyl diphosphate → CO2 + Diphosphate + 2-Methyl-6-phytylquinol in the cytosol. homogenitisate phytyltransferase (EC 2.5.1.115), no gene assigned.
- 2-Methyl-6-phytylquinol → delta-Tocopherol in the cytosol. tocopherol cyclase (d) (EC 5.5.1.24), no gene assigned.
- S-Adenosyl-L-methionine + delta-Tocopherol ⇌ H+ + S-Adenosyl-L-homocysteine + beta-Tocopherol in the cytosol. tocopherol O-methyltransferase(2) (EC 2.1.1.95), no gene assigned.
- S-Adenosyl-L-methionine + 2-Methyl-6-phytylquinol ⇌ H+ + S-Adenosyl-L-homocysteine + 2,3-Dimethyl-5-phytylquinol in the cytosol. 2-methyl-6-phytylbenzoquinone methyltransferase (EC 2.1.1.295), no gene assigned.
- 2,3-Dimethyl-5-phytylquinol ⇌ gamma-Tocopherol in the cytosol. tocopherol cyclase (g) (EC 5.5.1.24), no gene assigned.
- S-Adenosyl-L-methionine + gamma-Tocopherol ⇌ H+ + S-Adenosyl-L-homocysteine + alpha-Tocopherol in the cytosol. tocopherol O-methyltransferase (EC 2.1.1.95), no gene assigned.

Subsystem: Ubiquinone and other pterpenoids biosynthesis